One subsystem of Oligella urethralis UMB0345 21837 8 92 1 (ModelSEED/AGORA2_models), a genome-scale metabolic model of Oligella urethralis: 18 reactions and 22 genes.
The model file names no subsystems; reactions are grouped by the subsystem or pathway that their identifiers have in BiGG, VMH, KEGG or MetaCyc, so a group may be only a fragment of its pathway.

1. arabinose-5-phosphate isomerase, EC 5.3.1.13
   D-ribulose 5-phosphate(2-) <=> D-Arabinose 5-phosphate  (cytoplasm)
   Genes: CJ230_RS06145

2. alcohol dehydrogenase (glycerol), EC 1.1.1.1
   D-Glyceraldehyde + H+ + NADH <=> Glycerol + NAD+  (cytoplasm)
   Genes: CJ230_RS07545

3. Aldehyde Dehydrogenase (Acetaldehyde, NAD), EC 1.2.1.3, 1.2.1.5
   Acetaldehyde + H2O + NAD+ => Acetate + 2 H+ + NADH  (cytoplasm)
   Genes: CJ230_RS01435

4. glycerol-3-phosphate dehydrogenase (NADP), EC 1.1.1.94
   Glycerol 3-phosphate + NADP+ => Dihydroxyacetone phosphate + H+ + NADPH  (cytoplasm)
   Genes: CJ230_RS05635

5. Glucosamine-6-Phosphate Deaminase, EC 3.5.99.6
   D-Glucosamine 6-phosphate + H2O => D-Fructose 6-phosphate + Ammonium  (cytoplasm)
   Genes: CJ230_RS02095

6. Mannose-6-Phosphate Isomerase, EC 5.3.1.8
   D-Mannose 6-phosphate <=> D-Fructose 6-phosphate  (cytoplasm)
   Genes: CJ230_RS08870

7. 3-hydroxyadipyl-CoA dehydrogenase (NADH), EC 1.1.1.35
   (3S)-3-Hydroxyadipyl-CoA + NAD+ => H+ + NADH + 3-Oxoadipyl-CoA  (cytoplasm)
   Genes: unknown gene and (CJ230_RS00635 or CJ230_RS02625)

8. methylisocitrate lyase, EC 4.1.3.30
   (2S,3R)-3-hydroxybutane-1,2,3-tricarboxylate <=> Pyruvate + Succinate  (cytoplasm)
   Genes: CJ230_RS10310

9. Phosphoglycolate Phosphatase, EC 3.1.3.18
   2-phosphonatoglycolate(3-) + H2O => glycolate + phosphate  (cytoplasm)
   Genes: CJ230_RS00890 or CJ230_RS06730

10. Phosphoglucomutase, EC 5.4.2.2, 5.4.2.5, 5.4.2.8
   D-Glucose 1-phosphate <=> D-Glucose 6-phosphate  (cytoplasm)
   Genes: CJ230_RS06315

11. Phosphomannomutase, EC 5.4.2.8
   D-Mannose 1-phosphate <=> D-Mannose 6-phosphate  (cytoplasm)
   Genes: CJ230_RS06315

12. Tricarballylate oxidase
   Ubiquinone-8 + Tricarballylate => cis-Aconitate + Ubiquinol-8  (cytoplasm)
   Genes: CJ230_RS00735 and CJ230_RS00730

13. UDPglucose 4-Epimerase, EC 5.1.3.2
   UDPglucose <=> UDP-D-galactose(2-)  (cytoplasm)
   Genes: CJ230_RS10825 or CJ230_RS06290

14. Acetate Coenzyme A Ligase (ADP-Forming), EC 6.2.1.13
   ATP + CoA + Propionate => ADP + phosphate + Propanoyl-CoA  (cytoplasm)
   Genes: unknown gene and CJ230_RS10195

15. 2-Methylcitrate Synthase, EC 2.3.3.5
   H2O + Oxaloacetate + Propanoyl-CoA => 2-methylcitrate(3-) + CoA + H+  (cytoplasm)
   Genes: CJ230_RS10305

16. 2-methylcitrate dehydratase, EC 4.2.1.79
   2-methylcitrate(3-) => (Z)-but-2-ene-1,2,3-tricarboxylate + H2O  (cytoplasm)
   Genes: CJ230_RS05925

17. Phosphate acetyltransferase, EC 2.3.1.8
   phosphate + Propanoyl-CoA => CoA + Propanoyl phosphate  (cytoplasm)
   Genes: CJ230_RS07605 or CJ230_RS05380

18. Propionate kinase, EC 2.7.2.1
   ADP + Propanoyl phosphate <=> ATP + Propionate  (cytoplasm)
   Genes: CJ230_RS07610

Subsystem: Alternate Carbon Metabolism